Pyrimidine metabolism in Komagataella pastoris
Subsystem of Pichia pastoris (Schwebus/DTU_Biobuilders_2021), a genome-scale metabolic model of Komagataella pastoris. It holds 44 reactions and 63 genes.

reaction | equation | compartment | EC | gene rule | PMID
(S)-Dihydroorotate:oxygen oxidoreductase | Oxygen_O2 + (S)-Dihydroorotate_C5H6N2O4 <-> H2O2_H2O2 + Orotate_C5H4N2O4 | mitochondrion | - | PAS_chr2-2_0021 | -
NADPH:oxidized-thioredoxin oxidoreductase | NADP+_C21H29N7O17P3 + Thioredoxin_C10H14N4O4S2R4 <-> H+_H + NADPH_C21H30N7O17P3 + Thioredoxin disulfide_C10H12N4O4S2R4 | cytosol | - | PAS_chr2-2_0480 | -
ATP:dCMP phosphotransferase | ATP_C10H16N5O13P3 + dCMP_C9H14N3O7P <-> ADP_C10H15N5O10P2 + dCDP_C9H15N3O10P2 | cytosol | - | PAS_chr2-1_0543 | -
ATP:CMP phosphotransferase | ATP_C10H16N5O13P3 + CMP_C9H14N3O8P <-> ADP_C10H15N5O10P2 + CDP_C9H15N3O11P2 | cytosol | - | PAS_chr2-1_0543 | -
ATP:UMP phosphotransferase | ATP_C10H16N5O13P3 + UMP_C9H13N2O9P <-> ADP_C10H15N5O10P2 + UDP_C9H14N2O12P2 | cytosol | - | PAS_chr2-1_0543 | -
2'-Deoxyuridine 5'-diphosphate:oxidized-thioredoxin | UDP_C9H14N2O12P2 + Thioredoxin_C10H14N4O4S2R4 -> H2O_H2O + Thioredoxin disulfide_C10H12N4O4S2R4 + dUDP_C9H14N2O11P2 | cytosol | - | PAS_chr1-1_0282 and PAS_chr4_0197 | -
ATP:dUDP phosphotransferase | ATP_C10H16N5O13P3 + dUDP_C9H14N2O11P2 -> ADP_C10H15N5O10P2 + dUTP_C9H15N2O14P3 | cytosol | - | PAS_chr2-2_0059 | -
ATP:UDP phosphotransferase | ATP_C10H16N5O13P3 + UDP_C9H14N2O12P2 <-> ADP_C10H15N5O10P2 + UTP_C9H15N2O15P3 | cytosol | - | PAS_chr2-2_0059 | -
Uridine triphosphate pyrophosphohydrolase | H2O_H2O + UTP_C9H15N2O15P3 -> Diphosphate_P2H4O7 + UMP_C9H13N2O9P | cytosol | - | PAS_chr3_1255 | -
Orotidine-5'-phosphate:diphosphate | Diphosphate_P2H4O7 + Orotidine 5'-phosphate_C10H13N2O11P <-> 5-Phospho-alpha-D-ribose 1-diphosphate_C5H13O14P3 + Orotate_C5H4N2O4 | cytosol | - | PAS_chr3_1197 | -
UMP:diphosphate phospho-alpha-D-ribosyltransferase | 5-Phospho-alpha-D-ribose 1-diphosphate_C5H13O14P3 + Uracil_C4H4N2O2 <-> Diphosphate_P2H4O7 + UMP_C9H13N2O9P | cytosol | - | PAS_chr1-1_0262 | -
CTP:RNA cytidylyltransferase (DNA-directed); | Diphosphate_P2H4O7 + RNA_C10H18O13P2R2(C5H8O6PR)n -> CTP_C9H16N3O14P3 | cytosol | - | (PAS_chr3_0942 and PAS_chr1-1_0259 and PAS_chr3_0568 and PAS_chr3_0651 and PAS_chr3_0574 and PAS_chr2-2_0431 and PAS_chr2-2_0387 and PAS_chr2-1_0125 and PAS_chr2-1_0554 and PAS_chr4_0826 and PAS_chr1-4_0324 and PAS_chr4_0925 and PAS_chr4_0697 and PAS_chr4_0302 and PAS_chr4_0239 and PAS_chr4_0735) or PAS_chr1-4_0359 or PAS_chr2-1_0223 or PAS_chr2-2_0309 or PAS_chr2-2_0104 or PAS_chr3_0157 or PAS_chr3_0244 or PAS_chr3_0707 or PAS_chr4_0344 or PAS_chr4_0906 | -
ATP:CDP phosphotransferase | ATP_C10H16N5O13P3 + CDP_C9H15N3O11P2 <-> ADP_C10H15N5O10P2 + CTP_C9H16N3O14P3 | cytosol | - | PAS_chr2-2_0059 | -
ATP:dTDP phosphotransferase | ATP_C10H16N5O13P3 + dTDP_C10H16N2O11P2 <-> ADP_C10H15N5O10P2 + dTTP_C10H17N2O14P3 | cytosol | - | PAS_chr2-2_0059 | -
ATP:dCDP phosphotransferase | ATP_C10H16N5O13P3 + dCDP_C9H15N3O10P2 <-> ADP_C10H15N5O10P2 + dCTP_C9H16N3O13P3 | cytosol | - | PAS_chr2-2_0059 | -
ATP:dTMP phosphotransferase | ATP_C10H16N5O13P3 + dTMP_C10H15N2O8P <-> ADP_C10H15N5O10P2 + dTDP_C10H16N2O11P2 | cytosol | - | PAS_chr3_0262 | -
UTP:RNA uridylyltransferase | Diphosphate_P2H4O7 + RNA_C10H18O13P2R2(C5H8O6PR)n -> UTP_C9H15N2O15P3 | cytosol | - | (PAS_chr3_0942 and PAS_chr1-1_0259 and PAS_chr3_0568 and PAS_chr3_0651 and PAS_chr3_0574 and PAS_chr2-2_0431 and PAS_chr2-2_0387 and PAS_chr2-1_0125 and PAS_chr2-1_0554 and PAS_chr4_0826 and PAS_chr1-4_0324 and PAS_chr4_0925 and PAS_chr4_0697 and PAS_chr4_0302 and PAS_chr4_0239 and PAS_chr4_0735) or PAS_chr1-4_0359 or PAS_chr2-1_0223 or PAS_chr2-2_0434 or PAS_chr2-2_0309 or PAS_chr2-2_0104 or PAS_chr3_0157 or PAS_chr3_0244 or PAS_chr3_0707 or PAS_chr4_0344 or PAS_chr4_0906 | -
UTP:ammonia ligase (ADP-forming) | ATP_C10H16N5O13P3 + UTP_C9H15N2O15P3 + NH3_NH3 -> ADP_C10H15N5O10P2 + Orthophosphate_H3PO4 + CTP_C9H16N3O14P3 | cytosol | - | PAS_chr4_0994 | -
deoxyuridine:orthophosphate 2-deoxy-D-ribosyltransferase; | Orthophosphate_H3PO4 + Deoxyuridine_C9H12N2O5 <-> 2-Deoxy-D-ribose 1-phosphate_C5H11O7P + Uracil_C4H4N2O2 | cytosol | - | PAS_chr1-1_0132 | -
Deoxycytidine triphosphate:DNA deoxynucleotidyltransferase | Diphosphate_P2H4O7 + DNA_C10H17O8PR2(C5H8O5PR)n -> dCTP_C9H16N3O13P3 | cytosol | - | (PAS_chr3_0765 and PAS_chr3_0703 and PAS_chr2-1_0868 and PAS_chr2-1_0163 and PAS_chr2-1_0100 and PAS_chr2-1_0697 and PAS_chr2-2_0349 and PAS_chr1-4_0703 and PAS_chr4_0229 and PAS_chr1-3_0083) or PAS_chr2-1_0395 or PAS_chr2-1_0500 or PAS_chr4_0323 | -
deoxythymidine triphosphate:DNA deoxynucleotidyltransferase | Diphosphate_P2H4O7 + DNA_C10H17O8PR2(C5H8O5PR)n -> dTTP_C10H17N2O14P3 | cytosol | - | (PAS_chr3_0765 and PAS_chr3_0703 and PAS_chr2-1_0868 and PAS_chr2-1_0163 and PAS_chr2-1_0100 and PAS_chr2-1_0697 and PAS_chr2-2_0349 and PAS_chr1-4_0703 and PAS_chr4_0229 and PAS_chr1-3_0083) or PAS_chr2-1_0395 or PAS_chr2-1_0500 or PAS_chr4_0323 | -
dUTP nucleotidohydrolase | H2O_H2O + dUTP_C9H15N2O14P3 -> Diphosphate_P2H4O7 + dUMP_C9H13N2O8P | cytosol | - | PAS_chr3_1255 or PAS_chr2-1_0478 | -
5,10-Methylenetetrahydrofolate:dUMP C-methyltransferase | 5,10-Methylenetetrahydrofolate_C20H23N7O6 + dUMP_C9H13N2O8P -> Dihydrofolate_C19H21N7O6 + dTMP_C10H15N2O8P | cytosol | - | PAS_chr3_0996 | -
ATP:dUMP phosphotransferase | ATP_C10H16N5O13P3 + dUMP_C9H13N2O8P -> ADP_C10H15N5O10P2 + dUDP_C9H14N2O11P2 | cytosol | - | PAS_chr3_0262 | -
2'-Deoxyuridine 5'-monophosphate phosphohydrolase | H2O_H2O + dUMP_C9H13N2O8P -> Orthophosphate_H3PO4 + Deoxyuridine_C9H12N2O5 | cytosol | - | - | -
Cytidine-5'-monophosphate phosphohydrolase | H2O_H2O + CMP_C9H14N3O8P -> Orthophosphate_H3PO4 + Cytidine_C9H13N3O5 | cytosol | - | - | -
ATP:cytidine 5'-phosphotransferase | ATP_C10H16N5O13P3 + Cytidine_C9H13N3O5 -> ADP_C10H15N5O10P2 + CMP_C9H14N3O8P | cytosol | - | PAS_chr2-1_0770 | -
GTP:cytidine 5'-phosphotransferase | GTP_C10H16N5O14P3 + Cytidine_C9H13N3O5 -> GDP_C10H15N5O11P2 + CMP_C9H14N3O8P | cytosol | - | PAS_chr2-1_0770 | -
Cytidine ribohydrolase | H2O_H2O + Cytidine_C9H13N3O5 -> D-Ribose_C5H10O5 + Cytosine_C4H5N3O | cytosol | - | - | -
Cytosine aminohydrolase | H2O_H2O + Cytosine_C4H5N3O -> NH3_NH3 + Uracil_C4H4N2O2 | cytosol | - | PAS_chr2-1_0047 | -
Cytidine aminohydrolase | H2O_H2O + Cytidine_C9H13N3O5 -> NH3_NH3 + Uridine_C9H12N2O6 | cytosol | - | PAS_chr3_0726 | -
ATP:uridine 5'-phosphotransferase | ATP_C10H16N5O13P3 + Uridine_C9H12N2O6 -> ADP_C10H15N5O10P2 + UMP_C9H13N2O9P | cytosol | - | PAS_chr2-1_0770 | -
GTP:uridine 5'-phosphotransferase | GTP_C10H16N5O14P3 + Uridine_C9H12N2O6 -> GDP_C10H15N5O11P2 + UMP_C9H13N2O9P | cytosol | - | PAS_chr2-1_0770 | -
(S)-dihydroorotate amidohydrolase | H2O_H2O + (S)-Dihydroorotate_C5H6N2O4 <-> N-Carbamoyl-L-aspartate_C5H8N2O5 | cytosol | - | PAS_chr2-1_0593 | -
dCMP aminohydrolase | H2O_H2O + dCMP_C9H14N3O7P -> NH3_NH3 + dUMP_C9H13N2O8P | cytosol | - | PAS_chr1-1_0163 | -
UDP-glucose glucophosphohydrolase | H2O_H2O + UDP-glucose_C15H24N2O17P2 -> D-Glucose 1-phosphate_C6H13O9P + UMP_C9H13N2O9P | cytosol | - | - | -
hydrogen-carbonate:L-glutamine amido-ligase (ADP-forming, | 2 ATP_C10H16N5O13P3 + H2O_H2O + CO2_CO2 + L-Glutamine_C5H10N2O3 -> 2 ADP_C10H15N5O10P2 + Orthophosphate_H3PO4 + L-Glutamate_C5H9NO4 + Carbamoyl phosphate_CH4NO5P | cytosol | - | PAS_chr3_0799 and PAS_chr4_0138 | -
carbamoyl-phosphate:L-aspartate carbamoyltransferase | L-Aspartate_C4H7NO4 + Carbamoyl phosphate_CH4NO5P -> Orthophosphate_H3PO4 + N-Carbamoyl-L-aspartate_C5H8N2O5 | cytosol | - | PAS_chr2-2_0142 | -
2'-Deoxycytidine diphosphate:oxidized-thioredoxin 2'-oxidoreductase | Thioredoxin_C10H14N4O4S2R4 + CDP_C9H15N3O11P2 -> H2O_H2O + Thioredoxin disulfide_C10H12N4O4S2R4 + dCDP_C9H15N3O10P2 | cytosol | - | PAS_chr1-1_0282 and PAS_chr4_0197 | -
CTP:RNA cytidylyltransferase (DNA-directed); | Diphosphate_P2H4O7 + RNA_C10H18O13P2R2(C5H8O6PR)n -> CTP_C9H16N3O14P3 | mitochondrion | - | PAS_chr1-4_0022 or PAS_chr1-4_0359 or PAS_chr2-2_0309 or PAS_chr2-2_0104 or PAS_chr3_0157 or PAS_chr3_0244 or PAS_chr3_0707 or PAS_chr4_0344 or PAS_chr4_0906 | -
UTP:RNA uridylyltransferase | Diphosphate_P2H4O7 + RNA_C10H18O13P2R2(C5H8O6PR)n -> UTP_C9H15N2O15P3 | mitochondrion | - | PAS_chr1-4_0022 or PAS_chr1-4_0359 or PAS_chr2-2_0309 or PAS_chr2-2_0104 or PAS_chr3_0157 or PAS_chr3_0244 or PAS_chr3_0707 or PAS_chr4_0344 or PAS_chr4_0906 | -
Deoxycytidine triphosphate:DNA deoxynucleotidyltransferase | Diphosphate_P2H4O7 + DNA_C10H17O8PR2(C5H8O5PR)n -> dCTP_C9H16N3O13P3 | mitochondrion | - | - | -
deoxythymidine triphosphate:DNA deoxynucleotidyltransferase | Diphosphate_P2H4O7 + DNA_C10H17O8PR2(C5H8O5PR)n -> dTTP_C10H17N2O14P3 | mitochondrion | - | - | -
orotidine-5'-phosphate carboxy-lyase (UMP-forming) | Orotidine 5'-phosphate_C10H13N2O11P -> CO2_CO2 + UMP_C9H13N2O9P | cytosol | - | PAS_chr3_0381 | -